One subsystem of Path2Models BMID000000142350, a genome-scale metabolic model of Megamonas hypermegale ART12/1: 1 reaction and 1 gene.
The model assigns no subsystems; reactions are grouped by the KEGG pathway of their KEGG reaction, so a group may be only a fragment of its pathway. Arrows are two-way because the pipeline did not curate directions.

reaction | equation | compartment | EC | gene rule | PMID
Acetyl-CoA:carbon-dioxide ligase (ADP-forming) | H(+) + malonyl-CoA(5-) + ADP + phosphate <-> acetyl-CoA(4-) + ATP + bicarbonate | intracellular | 6.4.1.2 | MHY_06030 | -

Subsystem: Tetracycline biosynthesis